Organism: Mus musculus
Category: Metabolic

Steps:
1. NADH + Dihydroxyacetone phosphate + Hydrogen Ion => NAD + Glycerol 3-phosphate; catalyst: Glycerol-3-phosphate dehydrogenase [NAD(+)], cytoplasmic (Gpd1)
2. Isoeicosanoyl-CoA + Glycerol 3-phosphate => Coenzyme A + LPA(i-20:0/0:0); catalyst: Glycerol-3-phosphate acyltransferase 1, mitochondrial (Gpam)
3. Transport: LPA(i-20:0/0:0) [Mitochondrial Outer Membrane] => LPA(i-20:0/0:0) [Endoplasmic Reticulum Membrane]
4. LPA(i-20:0/0:0) + Isopentadecanoyl-CoA => Coenzyme A + PA(i-20:0/i-15:0); catalyst: 1-acyl-sn-glycerol-3-phosphate acyltransferase beta (Agpat2)
5. Water + PA(i-20:0/i-15:0) => DG(i-20:0/i-15:0/0:0) + Phosphate; catalyst: Phosphatidate phosphatase LPIN1 (Lpin1)
6. DG(i-20:0/i-15:0/0:0) + Isononadecanoyl-CoA => Coenzyme A + TG(i-20:0/i-15:0/i-19:0); catalyst: Diacylglycerol O-acyltransferase 1 (Dgat1)

Linked pathways:
Glycolysis via Dihydroxyacetone phosphate

Proteins:
Diacylglycerol O-acyltransferase 1 (Dgat1, Q9Z2A7); Glycerol-3-phosphate acyltransferase 1, mitochondrial (Gpam, Q61586); Phosphatidate phosphatase LPIN1 (Lpin1, Q91ZP3); 1-acyl-sn-glycerol-3-phosphate acyltransferase beta (Agpat2, Q8K3K7); Glycerol-3-phosphate dehydrogenase [NAD(+)], cytoplasmic (Gpd1, P13707)

Metabolites:
Coenzyme A; DG(i-20:0/i-15:0/0:0); Dihydroxyacetone phosphate; Glycerol 3-phosphate; Hydrogen Ion; Isoeicosanoyl-CoA; Isononadecanoyl-CoA; Isopentadecanoyl-CoA; LPA(i-20:0/0:0); NAD; NADH; PA(i-20:0/i-15:0); Phosphate; TG(i-20:0/i-15:0/i-19:0); Water

Summary:
A triglyceride (TG, triacylglycerol, TAG, or triacylglyceride) is an ester derived from glycerol and three fatty acids. Triglycerides are the main constituents of body fat in humans and other animals, as well as vegetable fat. They are also present in the blood to enable the bidirectional transference of adipose fat and blood glucose from the liver, and are a major component of human skin oils (Wikipedia). De novo biosynthesis of triglycerides is also known as the phosphatidic acid pathway, and it is mainly associated with the liver and adipose tissue. All membrane-localized enzymes are coloured dark green in the image. First, dihydroxyacetone phosphate (or glycerone phosphate) from glycolysis is used by the cytosolic enzyme glycerol-3-phosphate dehydrogenase [NAD(+)] to synthesize sn-glycerol 3-phosphate. Second, the mitochondrial outer membrane enzyme glycerol-3-phosphate acyltransferase esterifies an acyl-group to the sn-1 position of sn-glycerol 3-phosphate to form 1-acyl-sn-glycerol 3-phosphate (lysophosphatidic acid or LPA). The next three steps are localized to the endoplasmic reticulum membrane. The enzyme 1-acyl-sn-glycerol-3-phosphate acyltransferase converts LPA into phosphatidic acid (1,2-diacyl-sn-glycerol 3-phosphate) by esterifying an acyl-group to the sn-2 position of the glycerol backbone. Next, magnesium-dependent phosphatidate phosphatase catalyzes the conversion of phosphatidic acid into diacylglycerol. Last, the enzyme diacylglycerol O-acyltransferase synthesizes triacylglycerol from diacylglycerol and a fatty acyl-CoA.

Pathway: De Novo Triacylglycerol Biosynthesis TG(i-20:0/i-15:0/i-19:0) (SMP0103915, PW104955)